Pathway: Histidine metabolism - Escherichia coli LY180
KEGG pathway ecol00340
Organism: Escherichia coli LY180 (Prokaryotes > Bacteria > Enterobacteria > Escherichia)
Genes are placed on KEGG's reference pathway by orthology. The organism may not use every step.
Class: Metabolism > Amino acid metabolism

[Histidine biosynthesis, PRPP => histidine (module M00026, complete in this genome)]
(1) 5-Phospho-alpha-D-ribose 1-diphosphate <=> 1-(5-Phospho-D-ribosyl)-ATP. 1-(5-Phospho-D-ribosyl)-ATP + Diphosphate <=> ATP + 5-Phospho-alpha-D-ribose 1-diphosphate (R01071, EC 2.4.2.17). Catalysed by ATP phosphoribosyltransferase: hisG (LY180_10390).
(2) 1-(5-Phospho-D-ribosyl)-ATP => Phosphoribosyl-AMP. 1-(5-Phospho-D-ribosyl)-ATP + H2O <=> Phosphoribosyl-AMP + Diphosphate (R04035, EC 3.6.1.31). Catalysed by phosphoribosyl-AMP cyclohydrolase / phosphoribosyl-ATP pyrophosphohydrolase: LY180_10425.
(3) Phosphoribosyl-AMP => 5-(5-Phospho-D-ribosylaminoformimino)-1-(5-phosphoribosyl)-imidazole-4-carboxamide. Phosphoribosyl-AMP + H2O <=> 5-(5-Phospho-D-ribosylaminoformimino)-1-(5-phosphoribosyl)-imidazole-4-carboxamide (R04037, EC 3.5.4.19). Catalysed by phosphoribosyl-AMP cyclohydrolase / phosphoribosyl-ATP pyrophosphohydrolase: LY180_10425.
(4) 5-(5-Phospho-D-ribosylaminoformimino)-1-(5-phosphoribosyl)-imidazole-4-carboxamide <=> N-(5'-Phospho-D-1'-ribulosylformimino)-5-amino-1-(5''-phospho-D-ribosyl)-4-imidazolecarboxamide (R04640, EC 5.3.1.16). Catalysed by phosphoribosylformimino-5-aminoimidazole carboxamide ribotide isomerase: LY180_10415.
(5) N-(5'-Phospho-D-1'-ribulosylformimino)-5-amino-1-(5''-phospho-D-ribosyl)-4-imidazolecarboxamide => D-erythro-1-(Imidazol-4-yl)glycerol 3-phosphate. N-(5'-Phospho-D-1'-ribulosylformimino)-5-amino-1-(5''-phospho-D-ribosyl)-4-imidazolecarboxamide + L-Glutamine <=> D-erythro-1-(Imidazol-4-yl)glycerol 3-phosphate + 1-(5'-Phosphoribosyl)-5-amino-4-imidazolecarboxamide + L-Glutamate (R04558, EC 4.3.2.10). Catalysed by imidazole glycerol-phosphate synthase subunit HisF: LY180_10420; imidazole glycerol-phosphate synthase subunit HisH: hisH (LY180_10410).
(6) D-erythro-1-(Imidazol-4-yl)glycerol 3-phosphate => 3-(Imidazol-4-yl)-2-oxopropyl phosphate. D-erythro-1-(Imidazol-4-yl)glycerol 3-phosphate <=> 3-(Imidazol-4-yl)-2-oxopropyl phosphate + H2O (R03457, EC 4.2.1.19). Catalysed by imidazoleglycerol-phosphate dehydratase / histidinol-phosphatase: LY180_10405.
(7) 3-(Imidazol-4-yl)-2-oxopropyl phosphate <=> L-Histidinol phosphate. L-Histidinol phosphate + 2-Oxoglutarate <=> 3-(Imidazol-4-yl)-2-oxopropyl phosphate + L-Glutamate (R03243, EC 2.6.1.9). Catalysed by histidinol-phosphate aminotransferase: LY180_10400.
(8) L-Histidinol phosphate => L-Histidinol. L-Histidinol phosphate + H2O <=> L-Histidinol + Orthophosphate (R03013, EC 3.1.3.15). Catalysed by imidazoleglycerol-phosphate dehydratase / histidinol-phosphatase: LY180_10405.
(9) L-Histidinol => L-Histidinal. L-Histidinol + NAD+ <=> L-Histidinal + NADH + H+ (R03012, EC 1.1.1.23). Catalysed by histidinol dehydrogenase: hisD (LY180_10395).
(10) L-Histidinal => L-Histidine. L-Histidinal + H2O + NAD+ <=> L-Histidine + NADH + H+ (R01163, EC 1.1.1.23). Catalysed by histidinol dehydrogenase: hisD.

[Modules complete in this genome]
  Histidine biosynthesis, PRPP => histidine (M00026)
